Biosynthesis of various other secondary metabolites - Photorhabdus laumondii subsp. laumondii DSPV002N
KEGG pathway plum00997
Organism: Photorhabdus laumondii subsp. laumondii DSPV002N (Prokaryotes > Bacteria > Enterobacteria > Photorhabdus)
Derived from the reference map by orthology, which does not show that the pathway is active here.
Only part of this genome's gene assignments is listed here.
Class: Metabolism > Biosynthesis of other secondary metabolites

Paerucumarin biosynthesis, tyrosine => paerucumarin (module M01068, partly present)
Step 1: L-Tyrosine => (2S)-3-(4-Hydroxyphenyl)-2-isocyanopropanoate. L-Tyrosine + D-Ribulose 5-phosphate <=> (2S)-3-(4-Hydroxyphenyl)-2-isocyanopropanoate + Hydroxyacetone + Formaldehyde + Orthophosphate + H2O (R12150, EC 4.1.99.24). Catalysed by L-tyrosine isonitrile synthase: A4R40_14040.
Step 2: (2S)-3-(4-Hydroxyphenyl)-2-isocyanopropanoate => (2E)-3-(4-Hydroxyphenyl)-2-isocyanoprop-2-enoate. (2S)-3-(4-Hydroxyphenyl)-2-isocyanopropanoate + 2-Oxoglutarate + Oxygen <=> (2E)-3-(4-Hydroxyphenyl)-2-isocyanoprop-2-enoate + Succinate + CO2 + H2O (R12081, EC 1.14.20.9). Catalysed by L-tyrosine isonitrile desaturase/decarboxylase: A4R40_14045.
Step 3: (2E)-3-(4-Hydroxyphenyl)-2-isocyanoprop-2-enoate => Paerucumarin. Reaction R12884.
